A KEGG organism pathway
Organism: Nocardioides euryhalodurans (Prokaryotes > Bacteria > Actinomycetota > Nocardioides)
The steps and any description are KEGG's general ones. This genome's genes are matched to them by orthology.

[Reactions]
  trans-Cinnamate => cis-3-(3-Carboxyethenyl)-3,5-cyclohexadiene-1,2-diol. trans-Cinnamate + Oxygen + NADH + H+ <=> cis-3-(3-Carboxyethenyl)-3,5-cyclohexadiene-1,2-diol + NAD+ (R06783, EC 1.14.12.19). Catalysed by 3-phenylpropionate/trans-cinnamate dioxygenase ferredoxin reductase component: EXE57_19440; 3-phenylpropionate/trans-cinnamate dioxygenase ferredoxin component: EXE57_01355.
  2-Oxo-2,3-dihydrofuran-5-acetate => 3-Oxoadipate. 2-Oxo-2,3-dihydrofuran-5-acetate + H2O <=> 3-Oxoadipate (R02991, EC 3.1.1.24). Catalysed by 3-oxoadipate enol-lactonase: EXE57_07220.
  Phenylpropanoate => cis-3-(Carboxy-ethyl)-3,5-cyclo-hexadiene-1,2-diol. Phenylpropanoate + Oxygen + NADH + H+ <=> cis-3-(Carboxy-ethyl)-3,5-cyclo-hexadiene-1,2-diol + NAD+ (R06782, EC 1.14.12.19). Catalysed by 3-phenylpropionate/trans-cinnamate dioxygenase ferredoxin reductase component: EXE57_19440; 3-phenylpropionate/trans-cinnamate dioxygenase ferredoxin component: EXE57_01355.
  1-Hydroxymethylnaphthalene => 1-Naphthaldehyde. 1-Hydroxymethylnaphthalene + NAD+ <=> 1-Naphthaldehyde + NADH + H+ (R06917, EC 1.1.1.1). Catalysed by alcohol dehydrogenase, propanol-preferring: EXE57_02435, EXE57_05555, EXE57_12295, EXE57_17540.
  (2-Naphthyl)methanol => 2-Naphthaldehyde. (2-Naphthyl)methanol + NAD+ <=> 2-Naphthaldehyde + NADH + H+ (R06927, EC 1.1.1.1). Catalysed by alcohol dehydrogenase, propanol-preferring: EXE57_02435, EXE57_05555, EXE57_12295, EXE57_17540.

Name of this pathway: Degradation of aromatic compounds - Nocardioides euryhalodurans
KEGG pathway noy01220
Class: Pathway map
